Path2Models BMID000000141424: Glycosaminoglycan degradation
Organism: Stigmatella aurantiaca (strain DW4/3-1)
2 reactions and 1 gene.
The model assigns no subsystems; reactions are grouped by the KEGG pathway of their KEGG reaction, so a group may be only a fragment of its pathway. Arrows are two-way because the pipeline did not curate directions.

- H2O + MNXM9280 ⇌ N-acetyl-D-galactosamine + MNXM9325 in the intracellular. R07809_c (EC 3.2.1.52), encoded by STAUR_5314.
- H2O + MNXM7904 ⇌ N-acetyl-D-galactosamine + MNXM9325 in the intracellular. R07810_c (EC 3.2.1.52), encoded by STAUR_5314.